Glyoxylate and dicarboxylate metabolism in Limosilactobacillus gastricus DSM 16045
Subsystem of 1423749.3 (emmamglass/ProbioticsAndWomensHealth), a genome-scale metabolic model of Limosilactobacillus gastricus DSM 16045. It holds 5 reactions and 8 genes.
The model file names no subsystems; reactions are grouped by the subsystem or pathway that their identifiers have in BiGG, VMH, KEGG or MetaCyc, so a group may be only a fragment of its pathway.
Identifiers like sga:GALLO_1923 are KEGG genes, often of other species, which seem to stand in for this genome's matching genes.

1. Oxalate:CoA ligase (AMP-forming) (rxn01135_c), EC 6.2.1.8
   Oxalate + ATP + CoA -> PPi + AMP + H+ + Oxalyl-CoA  (cytosol)
   Genes: sga:GALLO_1923

2. Oxalyl-Coa Carboxy-Lyase (Formyl-Coa-Forming) (rxn01395_c), EC 4.1.1.8
   Oxalyl-CoA + H+ -> Formyl-CoA + CO2  (cytosol)
   Genes: lmu:LBLM1_07135 or lam:LA2_02040

3. Formyltetrahydrofolate Hydrolase (rxn32194_c), EC 3.5.1.10
   H2O + 10-Formyltetrahydrofolate <-> Formate + H+ + Tetrahydrofolate  (cytosol)
   Genes: hsn:DV733_02290

4. Aminomethyltransferase (rxn19763_c), EC 1.4.4.2, 1.8.1.4, 2.1.2.10
   NAD + Glycine + Tetrahydrofolate <-> NADH + CO2 + NH3 + 5-10-Methylenetetrahydrofolate  (cytosol)
   Genes: smut:SMUGS5_06355 or lor:AYI71_06925 or lff:LBFF_1254

5. Phosphoglycolate Phosphatase, Glyoxysomal (rxn35247_c), EC 3.1.3.18
   2-Phosphoglycolate + H2O -> Phosphate + Glycolate  (cytosol)
   Genes: lwi:UE46_00685